One subsystem of lane121s003958_shovill (franciscozorrilla/soil_auxo), a genome-scale metabolic model of an organism or community that the file does not name: 32 reactions and 18 genes.
The model file names no subsystems; reactions are grouped by the subsystem or pathway that their identifiers have in BiGG, VMH, KEGG or MetaCyc, so a group may be only a fragment of its pathway.

reaction | equation | compartment | EC | gene rule | PMID
Chloride transport out via proton antiport (2:1) (periplasm) | 2 Chloride [cytosol] + H+ [periplasm] => 2 Chloride [periplasm] + H+ [cytosol] | several | - | - | -
Copper transport in via permease (no H+) | Copper [periplasm] => Copper [cytosol] | several | - | contig00011_72 | -
FMNH2-dependent monooxygenase | Reduced FMN + Isethionic acid + O2 => FMN C17H19N4O9P + Glycolaldehyde + H2O + H+ + Sulfite | cytosol | 1.14.14.5 | contig00006_226 | -
FMNH2-dependent monooxygenase (methanesulfonate) | Reduced FMN + Methanesulfonate + O2 => Formaldehyde + FMN C17H19N4O9P + H2O + H+ + Sulfite | cytosol | 1.14.14.34, 1.14.14.5 | contig00006_226 | -
FMNH2-dependent monooxygenase (ethanesulfonate) | Ethanesulfonate + Reduced FMN + O2 => Acetaldehyde + FMN C17H19N4O9P + H2O + H+ + Sulfite | cytosol | - | contig00006_226 | -
FMNH2-dependent monooxygenase (butanesulfonate) | Butanesulfonate + Reduced FMN + O2 => Butanal + FMN C17H19N4O9P + H2O + H+ + Sulfite | cytosol | 1.14.14.5 | contig00006_226 | -
FMNH2-dependent monooxygenase (sulfoacetate) | Reduced FMN + O2 + Sulfoacetate => FMN C17H19N4O9P + Glyoxylate + H2O + H+ + Sulfite | cytosol | - | contig00006_226 | -
Iron (II) transport via ABC system (periplasm) | ATP [cytosol] + Fe2+ [periplasm] + H2O [cytosol] => ADP [cytosol] + Fe2+ [cytosol] + H+ [cytosol] + Phosphate [cytosol] | several | - | contig00004_7 | -
Iron (+2) transport in via permease (no H+) | Fe2+ [periplasm] => Fe2+ [cytosol] | several | - | contig00011_72 | -
Hydrogen sulfide oxidation | Hydrogen sulfide + 2 O2 => 2 H+ + Sulfate | cytosol | - | none (spontaneous) | -
Potassium transport out via proton antiport (periplasm) | H+ [periplasm] + Potassium [cytosol] => H+ [cytosol] + Potassium [periplasm] | several | - | contig00006_253 | -
Molybdate transport via ABC system (periplasm) | ATP [cytosol] + H2O [cytosol] + Molybdate [periplasm] => ADP [cytosol] + H+ [cytosol] + Molybdate [cytosol] + Phosphate [cytosol] | several | 3.6.3.29 | contig00003_97 | -
Sodium transport out via proton antiport (cytoplasm to periplasm) | H+ [periplasm] + Sodium [cytosol] => H+ [cytosol] + Sodium [periplasm] | several | - | contig00006_253 | -
Ammonia reversible transport (periplasm) | Ammonium [periplasm] <=> Ammonium [cytosol] | several | - | none (spontaneous) | -
NO transport (diffusion) | Nitric oxide [periplasm] <=> Nitric oxide [cytosol] | several | - | none (spontaneous) | -
O2 transport via diffusion (periplasm) | O2 [periplasm] <=> O2 [cytosol] | several | - | none (spontaneous) | -
Phosphate transport via ABC system (uptake, periplasm) | ATP [cytosol] + H2O [cytosol] + Phosphate [periplasm] => ADP [cytosol] + H+ [cytosol] + 2 Phosphate [cytosol] | several | 3.6.3.27 | contig00001_513 or contig00005_202 | -
Sulfate transport via ABC system (periplasm) | ATP [cytosol] + H2O [cytosol] + Sulfate [periplasm] => ADP [cytosol] + H+ [cytosol] + Phosphate [cytosol] + Sulfate [cytosol] | several | 3.6.3.25 | contig00003_97 | -
Thiosulfate transport via ABC system (periplasm) | ATP [cytosol] + H2O [cytosol] + Thiosulfate [periplasm] => ADP [cytosol] + H+ [cytosol] + Phosphate [cytosol] + Thiosulfate [cytosol] | several | 3.6.3.25 | contig00003_97 | -
Calcium / sodium antiporter (1:1) | Calcium [cytosol] + Sodium [periplasm] <=> Calcium [periplasm] + Sodium [cytosol] | several | - | - | -
Cadmium (Cd+2) transport out via proton antiport (periplasm) | Cadmium [cytosol] + H+ [periplasm] => Cadmium [periplasm] + H+ [cytosol] | several | - | contig00001_8 | -
Cadmium (+2) transport in via permease (no H+) | Cadmium [periplasm] => Cadmium [cytosol] | several | - | contig00011_72 | -
Cobalt (Co+2) transport out via proton antiport (periplasm) | Co2+ [cytosol] + H+ [periplasm] => Co2+ [periplasm] + H+ [cytosol] | several | - | contig00001_8 | -
Cobalt transport in via permease (no H+) | Co2+ [periplasm] => Co2+ [cytosol] | several | - | contig00011_72 | -
Manganese (Mn+2) transport out via proton antiport (periplasm) | H+ [periplasm] + Manganese [cytosol] => H+ [cytosol] + Manganese [periplasm] | several | - | contig00001_8 | -
Manganese transport in via permease (no H+) | Manganese [periplasm] => Manganese [cytosol] | several | - | contig00011_72 | -
Manganese Mn2 transport via ABC system periplasm | ATP [cytosol] + H2O [cytosol] + Manganese [periplasm] => ADP [cytosol] + H+ [cytosol] + Manganese [cytosol] + Phosphate [cytosol] | several | 3.6.3.35 | contig00003_204 or contig00012_39 | -
Nickle (Ni+2) transport out via proton antiport (periplasm) | H+ [periplasm] + Nickel [cytosol] => H+ [cytosol] + Nickel [periplasm] | several | - | contig00001_8 | -
Nickel transport via ABC system (uptake, periplasm) | ATP [cytosol] + H2O [cytosol] + Nickel [periplasm] => ADP [cytosol] + H+ [cytosol] + Nickel [cytosol] + Phosphate [cytosol] | several | 3.6.3.24 | contig00017_97 or (contig00005_275 and contig00005_277 and contig00005_278 and contig00005_279) or (contig00005_277 and contig00005_278 and contig00005_279 and contig00005_281) | -
Zinc (Zn+2) transport out via proton antiport (periplasm) | H+ [periplasm] + Zinc [cytosol] => H+ [cytosol] + Zinc [periplasm] | several | - | contig00001_8 | -
Zinc transport in via permease (no H+) | Zinc [periplasm] => Zinc [cytosol] | several | - | contig00011_72 | -
Zinc (Zn+2) transport via ABC system (periplasm) | ATP [cytosol] + H2O [cytosol] + Zinc [periplasm] => ADP [cytosol] + H+ [cytosol] + Phosphate [cytosol] + Zinc [cytosol] | several | 3.6.3.5 | contig00001_421 or contig00003_204 or contig00005_153 | -

Subsystem: Inorganic Ion Transport and Metabolism